Pathway: Fatty acid metabolism - Agrobacterium pusense CFBP5875
KEGG pathway rpus01212
Organism: Agrobacterium pusense CFBP5875 (Prokaryotes > Bacteria > Alphaproteobacteria > Agrobacterium)
Projected from a reference pathway through KEGG orthologs, so not all of it need apply to this organism.
Class: Pathway map

Fatty acid biosynthesis, elongation (module M00083, complete in this genome):
(1) Acetyl-[acyl-carrier protein] + Malonyl-[acyl-carrier protein] => Acetoacetyl-[acp]. Acetyl-[acyl-carrier protein] + Malonyl-[acyl-carrier protein] <=> Acetoacetyl-[acp] + CO2 + Acyl-carrier protein (R04355, EC 2.3.1.179, 2.3.1.41). Catalysed by 3-oxoacyl-[acyl-carrier-protein] synthase I: fabB (CFBP5875_13325); 3-oxoacyl-[acyl-carrier-protein] synthase II: fabF (CFBP5875_04215), CFBP5875_06595, CFBP5875_06600.
(2) Acetoacetyl-[acp] => (3R)-3-Hydroxybutanoyl-[acyl-carrier protein]. (3R)-3-Hydroxybutanoyl-[acyl-carrier protein] + NADP+ <=> Acetoacetyl-[acp] + NADPH + H+ (R04533, EC 1.1.1.100). Catalysed by 3-oxoacyl-[acyl-carrier protein] reductase: CFBP5875_03690, fabG (CFBP5875_04205), CFBP5875_11075, CFBP5875_11115, CFBP5875_15775, fabG (CFBP5875_17930), CFBP5875_18420.
(3) (3R)-3-Hydroxybutanoyl-[acyl-carrier protein] => But-2-enoyl-[acyl-carrier protein]. (3R)-3-Hydroxybutanoyl-[acyl-carrier protein] <=> But-2-enoyl-[acyl-carrier protein] + H2O (R04428, EC 4.2.1.59). Catalysed by 3-hydroxyacyl-[acyl-carrier protein] dehydratase / trans-2-decenoyl-[acyl-carrier protein] isomerase: fabA (CFBP5875_13330); 3-hydroxyacyl-[acyl-carrier-protein] dehydratase: fabZ (CFBP5875_05810), CFBP5875_06605.
(4) But-2-enoyl-[acyl-carrier protein] => Butyryl-[acp]. Butyryl-[acp] + NAD+ <=> But-2-enoyl-[acyl-carrier protein] + NADH + H+ (R04429, EC 1.3.1.9). Catalysed by enoyl-[acyl-carrier protein] reductase I: fabI (CFBP5875_02310), fabI (CFBP5875_13320). Alternatively: Butyryl-[acp] + NADP+ <=> But-2-enoyl-[acyl-carrier protein] + NADPH + H+ (R04430, EC 1.3.1.10). Catalysed by enoyl-[acyl-carrier protein] reductase I: fabI.
(5) Butyryl-[acp] + Malonyl-[acyl-carrier protein] => 3-Oxohexanoyl-[acp]. Butyryl-[acp] + Malonyl-[acyl-carrier protein] <=> 3-Oxohexanoyl-[acp] + CO2 + Acyl-carrier protein (R04952, EC 2.3.1.179, 2.3.1.41). Catalysed by 3-oxoacyl-[acyl-carrier-protein] synthase I: fabB; 3-oxoacyl-[acyl-carrier-protein] synthase II: fabF, CFBP5875_06595, CFBP5875_06600.
(6) 3-Oxohexanoyl-[acp] => (3R)-3-Hydroxyhexanoyl-[acyl-carrier protein]. (3R)-3-Hydroxyhexanoyl-[acyl-carrier protein] + NADP+ <=> 3-Oxohexanoyl-[acp] + NADPH + H+ (R04953, EC 1.1.1.100). Catalysed by 3-oxoacyl-[acyl-carrier protein] reductase: CFBP5875_03690, fabG, CFBP5875_11075, CFBP5875_11115, CFBP5875_15775, CFBP5875_18420.
(7) (3R)-3-Hydroxyhexanoyl-[acyl-carrier protein] => trans-Hex-2-enoyl-[acp]. (3R)-3-Hydroxyhexanoyl-[acyl-carrier protein] <=> trans-Hex-2-enoyl-[acp] + H2O (R04954, EC 4.2.1.59). Catalysed by 3-hydroxyacyl-[acyl-carrier protein] dehydratase / trans-2-decenoyl-[acyl-carrier protein] isomerase: fabA; 3-hydroxyacyl-[acyl-carrier-protein] dehydratase: fabZ, CFBP5875_06605.
(8) trans-Hex-2-enoyl-[acp] => Hexanoyl-[acp]. Hexanoyl-[acp] + NAD+ <=> trans-Hex-2-enoyl-[acp] + NADH + H+ (R04955, EC 1.3.1.9). Catalysed by enoyl-[acyl-carrier protein] reductase I: fabI. Alternatively: Hexanoyl-[acp] + NADP+ <=> trans-Hex-2-enoyl-[acp] + NADPH + H+ (R04956, EC 1.3.1.10). Catalysed by enoyl-[acyl-carrier protein] reductase I: fabI.
(9) Hexanoyl-[acp] + Malonyl-[acyl-carrier protein] => 3-Oxooctanoyl-[acp]. Hexanoyl-[acp] + Malonyl-[acyl-carrier protein] <=> 3-Oxooctanoyl-[acp] + CO2 + Acyl-carrier protein (R04957, EC 2.3.1.179, 2.3.1.41). Catalysed by 3-oxoacyl-[acyl-carrier-protein] synthase I: fabB; 3-oxoacyl-[acyl-carrier-protein] synthase II: fabF, CFBP5875_06595, CFBP5875_06600.
(10) 3-Oxooctanoyl-[acp] => (3R)-3-Hydroxyoctanoyl-[acyl-carrier protein]. (3R)-3-Hydroxyoctanoyl-[acyl-carrier protein] + NADP+ <=> 3-Oxooctanoyl-[acp] + NADPH + H+ (R04536, EC 1.1.1.100). Catalysed by 3-oxoacyl-[acyl-carrier protein] reductase: CFBP5875_03690, fabG, CFBP5875_11075, CFBP5875_11115, CFBP5875_15775, CFBP5875_18420.
(11) (3R)-3-Hydroxyoctanoyl-[acyl-carrier protein] => trans-Oct-2-enoyl-[acp]. (3R)-3-Hydroxyoctanoyl-[acyl-carrier protein] <=> trans-Oct-2-enoyl-[acp] + H2O (R04537, EC 4.2.1.59). Catalysed by 3-hydroxyacyl-[acyl-carrier protein] dehydratase / trans-2-decenoyl-[acyl-carrier protein] isomerase: fabA; 3-hydroxyacyl-[acyl-carrier-protein] dehydratase: fabZ, CFBP5875_06605.
(12) trans-Oct-2-enoyl-[acp] => Octanoyl-[acp]. Octanoyl-[acp] + NAD+ <=> trans-Oct-2-enoyl-[acp] + NADH + H+ (R04958, EC 1.3.1.9). Catalysed by enoyl-[acyl-carrier protein] reductase I: fabI. Alternatively: Octanoyl-[acp] + NADP+ <=> trans-Oct-2-enoyl-[acp] + NADPH + H+ (R04959, EC 1.3.1.10). Catalysed by enoyl-[acyl-carrier protein] reductase I: fabI.
(13) Octanoyl-[acp] + Malonyl-[acyl-carrier protein] => 3-Oxodecanoyl-[acp]. Octanoyl-[acp] + Malonyl-[acyl-carrier protein] <=> 3-Oxodecanoyl-[acp] + CO2 + Acyl-carrier protein (R04960, EC 2.3.1.179, 2.3.1.41). Catalysed by 3-oxoacyl-[acyl-carrier-protein] synthase I: fabB; 3-oxoacyl-[acyl-carrier-protein] synthase II: fabF, CFBP5875_06595, CFBP5875_06600.
(14) 3-Oxodecanoyl-[acp] => (3R)-3-Hydroxydecanoyl-[acyl-carrier protein]. (3R)-3-Hydroxydecanoyl-[acyl-carrier protein] + NADP+ <=> 3-Oxodecanoyl-[acp] + NADPH (R04534, EC 1.1.1.100). Catalysed by 3-oxoacyl-[acyl-carrier protein] reductase: CFBP5875_03690, fabG, CFBP5875_11075, CFBP5875_11115, CFBP5875_15775, CFBP5875_18420.
(15) (3R)-3-Hydroxydecanoyl-[acyl-carrier protein] => trans-Dec-2-enoyl-[acp]. (3R)-3-Hydroxydecanoyl-[acyl-carrier protein] <=> trans-Dec-2-enoyl-[acp] + H2O (R04535, EC 4.2.1.59). Catalysed by 3-hydroxyacyl-[acyl-carrier protein] dehydratase / trans-2-decenoyl-[acyl-carrier protein] isomerase: fabA; 3-hydroxyacyl-[acyl-carrier-protein] dehydratase: fabZ, CFBP5875_06605.
(16) trans-Dec-2-enoyl-[acp] => Decanoyl-[acp]. Decanoyl-[acp] + NAD+ <=> trans-Dec-2-enoyl-[acp] + NADH + H+ (R04961, EC 1.3.1.9). Catalysed by enoyl-[acyl-carrier protein] reductase I: fabI. Alternatively: Decanoyl-[acp] + NADP+ <=> trans-Dec-2-enoyl-[acp] + NADPH + H+ (R04962, EC 1.3.1.10). Catalysed by enoyl-[acyl-carrier protein] reductase I: fabI.
(17) Decanoyl-[acp] + Malonyl-[acyl-carrier protein] => 3-Oxododecanoyl-[acp]. Decanoyl-[acp] + Malonyl-[acyl-carrier protein] <=> 3-Oxododecanoyl-[acp] + CO2 + Acyl-carrier protein (R04963, EC 2.3.1.179, 2.3.1.41). Catalysed by 3-oxoacyl-[acyl-carrier-protein] synthase I: fabB; 3-oxoacyl-[acyl-carrier-protein] synthase II: fabF, CFBP5875_06595, CFBP5875_06600.
(18) 3-Oxododecanoyl-[acp] => (3R)-3-Hydroxydodecanoyl-[acyl-carrier protein]. (3R)-3-Hydroxydodecanoyl-[acyl-carrier protein] + NADP+ <=> 3-Oxododecanoyl-[acp] + NADPH + H+ (R04964, EC 1.1.1.100). Catalysed by 3-oxoacyl-[acyl-carrier protein] reductase: CFBP5875_03690, fabG, CFBP5875_11075, CFBP5875_11115, CFBP5875_15775, CFBP5875_18420.
(19) (3R)-3-Hydroxydodecanoyl-[acyl-carrier protein] => trans-Dodec-2-enoyl-[acp]. (3R)-3-Hydroxydodecanoyl-[acyl-carrier protein] <=> trans-Dodec-2-enoyl-[acp] + H2O (R04965, EC 4.2.1.59). Catalysed by 3-hydroxyacyl-[acyl-carrier protein] dehydratase / trans-2-decenoyl-[acyl-carrier protein] isomerase: fabA; 3-hydroxyacyl-[acyl-carrier-protein] dehydratase: fabZ, CFBP5875_06605.
(20) trans-Dodec-2-enoyl-[acp] => Dodecanoyl-[acyl-carrier protein]. Dodecanoyl-[acyl-carrier protein] + NAD+ <=> trans-Dodec-2-enoyl-[acp] + NADH + H+ (R04724, EC 1.3.1.9). Catalysed by enoyl-[acyl-carrier protein] reductase I: fabI. Alternatively: Dodecanoyl-[acyl-carrier protein] + NADP+ <=> trans-Dodec-2-enoyl-[acp] + NADPH + H+ (R04725, EC 1.3.1.10). Catalysed by enoyl-[acyl-carrier protein] reductase I: fabI.
(21) Dodecanoyl-[acyl-carrier protein] + Malonyl-[acyl-carrier protein] => 3-Oxotetradecanoyl-[acp]. Dodecanoyl-[acyl-carrier protein] + Malonyl-[acyl-carrier protein] <=> 3-Oxotetradecanoyl-[acp] + CO2 + Acyl-carrier protein (R04726, EC 2.3.1.179, 2.3.1.41). Catalysed by 3-oxoacyl-[acyl-carrier-protein] synthase I: fabB; 3-oxoacyl-[acyl-carrier-protein] synthase II: fabF, CFBP5875_06595, CFBP5875_06600.
(22) 3-Oxotetradecanoyl-[acp] => (3R)-3-Hydroxytetradecanoyl-[acyl-carrier protein]. (3R)-3-Hydroxytetradecanoyl-[acyl-carrier protein] + NADP+ <=> 3-Oxotetradecanoyl-[acp] + NADPH + H+ (R04566, EC 1.1.1.100). Catalysed by 3-oxoacyl-[acyl-carrier protein] reductase: CFBP5875_03690, fabG, CFBP5875_11075, CFBP5875_11115, CFBP5875_15775, CFBP5875_18420.
(23) (3R)-3-Hydroxytetradecanoyl-[acyl-carrier protein] => trans-Tetradec-2-enoyl-[acp]. (3R)-3-Hydroxytetradecanoyl-[acyl-carrier protein] <=> trans-Tetradec-2-enoyl-[acp] + H2O (R04568, EC 4.2.1.59). Catalysed by 3-hydroxyacyl-[acyl-carrier protein] dehydratase / trans-2-decenoyl-[acyl-carrier protein] isomerase: fabA; 3-hydroxyacyl-[acyl-carrier-protein] dehydratase: fabZ, CFBP5875_06605.
(24) trans-Tetradec-2-enoyl-[acp] => Tetradecanoyl-[acp]. Tetradecanoyl-[acp] + NAD+ <=> trans-Tetradec-2-enoyl-[acp] + NADH + H+ (R04966, EC 1.3.1.9). Catalysed by enoyl-[acyl-carrier protein] reductase I: fabI. Alternatively: Tetradecanoyl-[acp] + NADP+ <=> trans-Tetradec-2-enoyl-[acp] + NADPH + H+ (R04967, EC 1.3.1.10). Catalysed by enoyl-[acyl-carrier protein] reductase I: fabI.
(25) Tetradecanoyl-[acp] + Malonyl-[acyl-carrier protein] => 3-Oxohexadecanoyl-[acp]. Tetradecanoyl-[acp] + Malonyl-[acyl-carrier protein] <=> 3-Oxohexadecanoyl-[acp] + CO2 + Acyl-carrier protein (R04968, EC 2.3.1.179, 2.3.1.41). Catalysed by 3-oxoacyl-[acyl-carrier-protein] synthase I: fabB; 3-oxoacyl-[acyl-carrier-protein] synthase II: fabF, CFBP5875_06595, CFBP5875_06600.
(26) 3-Oxohexadecanoyl-[acp] => (3R)-3-Hydroxypalmitoyl-[acyl-carrier protein]. (3R)-3-Hydroxypalmitoyl-[acyl-carrier protein] + NADP+ <=> 3-Oxohexadecanoyl-[acp] + NADPH + H+ (R04543, EC 1.1.1.100). Catalysed by 3-oxoacyl-[acyl-carrier protein] reductase: CFBP5875_03690, fabG, CFBP5875_11075, CFBP5875_11115, CFBP5875_15775, CFBP5875_18420.
(27) (3R)-3-Hydroxypalmitoyl-[acyl-carrier protein] => trans-Hexadec-2-enoyl-[acp]. (3R)-3-Hydroxypalmitoyl-[acyl-carrier protein] <=> trans-Hexadec-2-enoyl-[acp] + H2O (R04544, EC 4.2.1.59). Catalysed by 3-hydroxyacyl-[acyl-carrier protein] dehydratase / trans-2-decenoyl-[acyl-carrier protein] isomerase: fabA; 3-hydroxyacyl-[acyl-carrier-protein] dehydratase: fabZ, CFBP5875_06605.
(28) trans-Hexadec-2-enoyl-[acp] => Hexadecanoyl-[acp]. Hexadecanoyl-[acp] + NAD+ <=> trans-Hexadec-2-enoyl-[acp] + NADH + H+ (R04969, EC 1.3.1.9). Catalysed by enoyl-[acyl-carrier protein] reductase I: fabI. Alternatively: Hexadecanoyl-[acp] + NADP+ <=> trans-Hexadec-2-enoyl-[acp] + NADPH + H+ (R04970, EC 1.3.1.10). Catalysed by enoyl-[acyl-carrier protein] reductase I: fabI.

Fatty acid biosynthesis, initiation (module M00082, complete in this genome):
(1) Acetyl-CoA => Malonyl-CoA. ATP + Acetyl-CoA + HCO3- <=> ADP + Orthophosphate + Malonyl-CoA (R00742, EC 6.4.1.2). Catalysed by acetyl-CoA carboxylase, biotin carboxylase subunit: accC (CFBP5875_05540); acetyl-CoA carboxylase carboxyl transferase subunit alpha: CFBP5875_17030; acetyl-CoA carboxylase carboxyl transferase subunit beta: CFBP5875_12690; acetyl-CoA carboxylase biotin carboxyl carrier protein: CFBP5875_05545; acetyl-CoA/propionyl-CoA/long-chain acyl-CoA carboxylase, biotin carboxylase, biotin carboxyl carrier protein: CFBP5875_18750.
(2) Malonyl-CoA => Malonyl-[acyl-carrier protein]. Malonyl-CoA + Acyl-carrier protein <=> CoA + Malonyl-[acyl-carrier protein] (R01626, EC 2.3.1.39). Catalysed by [acyl-carrier-protein] S-malonyltransferase: fabD (CFBP5875_04200).
(3) From the substrate of step 1: Acetyl-CoA => Acetyl-[acyl-carrier protein]. Reaction R01624. No gene is listed for this step.
(4) Acetyl-[acyl-carrier protein] + Malonyl-[acyl-carrier protein] => Acetoacetyl-[acp]. Reaction R04355 (fabB, fabF, CFBP5875_06595, CFBP5875_06600), as in step 1 of module M00083.
* Alternative to steps 3-4: Acetyl-CoA + Malonyl-[acyl-carrier protein] => Acetoacetyl-[acp]. Acetyl-CoA + Malonyl-[acyl-carrier protein] <=> Acetoacetyl-[acp] + CoA + CO2 (R10707, EC 2.3.1.180). Catalysed by 3-oxoacyl-[acyl-carrier-protein] synthase III: CFBP5875_04865, CFBP5875_19515.

beta-Oxidation (module M00087, partly present):
(1) Palmitoyl-CoA => trans-Hexadec-2-enoyl-CoA. Palmitoyl-CoA + FAD <=> trans-Hexadec-2-enoyl-CoA + FADH2 (R01279, EC 1.3.8.7). Catalysed by acyl-CoA dehydrogenase: CFBP5875_11280.
(2) trans-Hexadec-2-enoyl-CoA <=> (S)-3-Hydroxyhexadecanoyl-CoA. (S)-3-Hydroxyhexadecanoyl-CoA <=> trans-Hexadec-2-enoyl-CoA + H2O (R04738, EC 4.2.1.17). Catalysed by enoyl-CoA hydratase: CFBP5875_14160; 3-hydroxyacyl-CoA dehydrogenase / enoyl-CoA hydratase / 3-hydroxybutyryl-CoA epimerase: CFBP5875_00720.
(3) (S)-3-Hydroxyhexadecanoyl-CoA <=> 3-Oxopalmitoyl-CoA. (S)-3-Hydroxyhexadecanoyl-CoA + NAD+ <=> 3-Oxopalmitoyl-CoA + NADH + H+ (R04737, EC 1.1.1.35). Catalysed by 3-hydroxyacyl-CoA dehydrogenase / enoyl-CoA hydratase / 3-hydroxybutyryl-CoA epimerase: CFBP5875_00720.
(4) 3-Oxopalmitoyl-CoA <=> Tetradecanoyl-CoA + Acetyl-CoA. Reaction R03991. No gene is listed for this step.
(5) Tetradecanoyl-CoA => trans-Tetradec-2-enoyl-CoA. Tetradecanoyl-CoA + FAD <=> trans-Tetradec-2-enoyl-CoA + FADH2 (R03990, EC 1.3.8.7). Catalysed by acyl-CoA dehydrogenase: CFBP5875_11280.
(6) trans-Tetradec-2-enoyl-CoA <=> (S)-3-Hydroxytetradecanoyl-CoA. (S)-3-Hydroxytetradecanoyl-CoA <=> trans-Tetradec-2-enoyl-CoA + H2O (R04740, EC 4.2.1.17). Catalysed by enoyl-CoA hydratase: CFBP5875_14160; 3-hydroxyacyl-CoA dehydrogenase / enoyl-CoA hydratase / 3-hydroxybutyryl-CoA epimerase: CFBP5875_00720.
(7) (S)-3-Hydroxytetradecanoyl-CoA <=> 3-Oxotetradecanoyl-CoA. (S)-3-Hydroxytetradecanoyl-CoA + NAD+ <=> 3-Oxotetradecanoyl-CoA + NADH (R04739, EC 1.1.1.35). Catalysed by 3-hydroxyacyl-CoA dehydrogenase / enoyl-CoA hydratase / 3-hydroxybutyryl-CoA epimerase: CFBP5875_00720.
(8) 3-Oxotetradecanoyl-CoA <=> Lauroyl-CoA + Acetyl-CoA. Reaction R03858. No gene is listed for this step.
(9) Lauroyl-CoA => 2-trans-Dodecenoyl-CoA. Lauroyl-CoA + FAD <=> 2-trans-Dodecenoyl-CoA + FADH2 (R03857, EC 1.3.8.7). Catalysed by acyl-CoA dehydrogenase: CFBP5875_11280.
(10) 2-trans-Dodecenoyl-CoA <=> (S)-3-Hydroxydodecanoyl-CoA. (S)-3-Hydroxydodecanoyl-CoA <=> 2-trans-Dodecenoyl-CoA + H2O (R04170, EC 4.2.1.17). Catalysed by enoyl-CoA hydratase: CFBP5875_14160; 3-hydroxyacyl-CoA dehydrogenase / enoyl-CoA hydratase / 3-hydroxybutyryl-CoA epimerase: CFBP5875_00720.
(11) (S)-3-Hydroxydodecanoyl-CoA <=> 3-Oxododecanoyl-CoA. (S)-3-Hydroxydodecanoyl-CoA + NAD+ <=> 3-Oxododecanoyl-CoA + NADH + H+ (R04741, EC 1.1.1.35). Catalysed by 3-hydroxyacyl-CoA dehydrogenase / enoyl-CoA hydratase / 3-hydroxybutyryl-CoA epimerase: CFBP5875_00720.
(12) 3-Oxododecanoyl-CoA <=> Decanoyl-CoA + Acetyl-CoA. Reaction R04742. No gene is listed for this step.
(13) Decanoyl-CoA => trans-Dec-2-enoyl-CoA. Decanoyl-CoA + FAD <=> trans-Dec-2-enoyl-CoA + FADH2 (R04754, EC 1.3.8.7). Catalysed by acyl-CoA dehydrogenase: CFBP5875_11280.
(14) trans-Dec-2-enoyl-CoA <=> (S)-Hydroxydecanoyl-CoA. (S)-Hydroxydecanoyl-CoA <=> trans-Dec-2-enoyl-CoA + H2O (R04744, EC 4.2.1.17). Catalysed by enoyl-CoA hydratase: CFBP5875_14160; 3-hydroxyacyl-CoA dehydrogenase / enoyl-CoA hydratase / 3-hydroxybutyryl-CoA epimerase: CFBP5875_00720.
(15) (S)-Hydroxydecanoyl-CoA <=> 3-Oxodecanoyl-CoA. Reaction R04743. No gene is listed for this step.
(16) 3-Oxodecanoyl-CoA <=> Octanoyl-CoA + Acetyl-CoA. Reaction R03778. No gene is listed for this step.
(17) Octanoyl-CoA => trans-Oct-2-enoyl-CoA. Octanoyl-CoA + FAD <=> trans-Oct-2-enoyl-CoA + FADH2 (R03777, EC 1.3.8.7). Catalysed by acyl-CoA dehydrogenase: CFBP5875_11280.
(18) trans-Oct-2-enoyl-CoA <=> (S)-3-Hydroxyoctanoyl-CoA. (S)-3-Hydroxyoctanoyl-CoA <=> trans-Oct-2-enoyl-CoA + H2O (R04746, EC 4.2.1.17). Catalysed by enoyl-CoA hydratase: CFBP5875_14160; 3-hydroxyacyl-CoA dehydrogenase / enoyl-CoA hydratase / 3-hydroxybutyryl-CoA epimerase: CFBP5875_00720.
(19) (S)-3-Hydroxyoctanoyl-CoA <=> 3-Oxooctanoyl-CoA. (S)-3-Hydroxyoctanoyl-CoA + NAD+ <=> 3-Oxooctanoyl-CoA + NADH + H+ (R04745, EC 1.1.1.35). Catalysed by 3-hydroxyacyl-CoA dehydrogenase / enoyl-CoA hydratase / 3-hydroxybutyryl-CoA epimerase: CFBP5875_00720.
(20) 3-Oxooctanoyl-CoA <=> Hexanoyl-CoA + Acetyl-CoA. Reaction R04747. No gene is listed for this step.
(21) Hexanoyl-CoA => trans-Hex-2-enoyl-CoA. Hexanoyl-CoA + FAD <=> trans-Hex-2-enoyl-CoA + FADH2 (R04751, EC 1.3.8.1, 1.3.8.7). Catalysed by butyryl-CoA dehydrogenase: CFBP5875_16330; acyl-CoA dehydrogenase: CFBP5875_11280.
(22) trans-Hex-2-enoyl-CoA <=> (S)-Hydroxyhexanoyl-CoA. (S)-Hydroxyhexanoyl-CoA <=> trans-Hex-2-enoyl-CoA + H2O (R04749, EC 4.2.1.17). Catalysed by enoyl-CoA hydratase: CFBP5875_14160; 3-hydroxyacyl-CoA dehydrogenase / enoyl-CoA hydratase / 3-hydroxybutyryl-CoA epimerase: CFBP5875_00720.
(23) (S)-Hydroxyhexanoyl-CoA <=> 3-Oxohexanoyl-CoA. (S)-Hydroxyhexanoyl-CoA + NAD+ <=> 3-Oxohexanoyl-CoA + NADH + H+ (R04748, EC 1.1.1.35). Catalysed by 3-hydroxyacyl-CoA dehydrogenase / enoyl-CoA hydratase / 3-hydroxybutyryl-CoA epimerase: CFBP5875_00720.
(24) 3-Oxohexanoyl-CoA <=> Butanoyl-CoA + Acetyl-CoA. Acetyl-CoA + Butanoyl-CoA <=> CoA + 3-Oxohexanoyl-CoA (R01177, EC 2.3.1.9). Catalysed by acetyl-CoA C-acetyltransferase: CFBP5875_00715, CFBP5875_11065, CFBP5875_12260.
(25) Butanoyl-CoA <=> Crotonoyl-CoA. Butanoyl-CoA + FAD <=> FADH2 + Crotonoyl-CoA (R01175, EC 1.3.8.1, 1.3.8.7). Catalysed by butyryl-CoA dehydrogenase: CFBP5875_16330; acyl-CoA dehydrogenase: CFBP5875_11280.
(26) Crotonoyl-CoA <=> (S)-3-Hydroxybutanoyl-CoA. (S)-3-Hydroxybutanoyl-CoA <=> Crotonoyl-CoA + H2O (R03026, EC 4.2.1.17). Catalysed by enoyl-CoA hydratase: CFBP5875_14160; 3-hydroxyacyl-CoA dehydrogenase / enoyl-CoA hydratase / 3-hydroxybutyryl-CoA epimerase: CFBP5875_00720.
(27) (S)-3-Hydroxybutanoyl-CoA <=> Acetoacetyl-CoA. (S)-3-Hydroxybutanoyl-CoA + NAD+ <=> Acetoacetyl-CoA + NADH + H+ (R01975, EC 1.1.1.35). Catalysed by 3-hydroxyacyl-CoA dehydrogenase / enoyl-CoA hydratase / 3-hydroxybutyryl-CoA epimerase: CFBP5875_00720.
(28) Acetoacetyl-CoA <=> Acetyl-CoA. 2 Acetyl-CoA <=> CoA + Acetoacetyl-CoA (R00238, EC 2.3.1.9). Catalysed by acetyl-CoA C-acetyltransferase: CFBP5875_00715, CFBP5875_11065, CFBP5875_12260.

Further reactions:
* Hexadecanoic acid => Palmitoyl-CoA. ATP + Hexadecanoic acid + CoA <=> AMP + Palmitoyl-CoA + Diphosphate (R01280, EC 6.2.1.3). Catalysed by long-chain-fatty-acid---CoA ligase: CFBP5875_00440.
* Hexadecanoyl-[acp] => 3-Oxostearoyl-[acp]. Hexadecanoyl-[acp] + Malonyl-[acyl-carrier protein] <=> 3-Oxostearoyl-[acp] + Acyl-carrier protein + CO2 (R07762, EC 2.3.1.179, 2.3.1.41). Catalysed by 3-oxoacyl-[acyl-carrier-protein] synthase I: fabB; 3-oxoacyl-[acyl-carrier-protein] synthase II: fabF, CFBP5875_06595, CFBP5875_06600.
* 3-Oxostearoyl-[acp] => (3R)-3-Hydroxyoctadecanoyl-[acyl-carrier protein]. 3-Oxostearoyl-[acp] + NADPH + H+ <=> (3R)-3-Hydroxyoctadecanoyl-[acyl-carrier protein] + NADP+ (R07763, EC 1.1.1.100). Catalysed by 3-oxoacyl-[acyl-carrier protein] reductase: CFBP5875_03690, fabG, CFBP5875_11075, CFBP5875_11115, CFBP5875_15775, CFBP5875_18420.
* (3R)-3-Hydroxyoctadecanoyl-[acyl-carrier protein] => (2E)-Octadecenoyl-[acp]. (3R)-3-Hydroxyoctadecanoyl-[acyl-carrier protein] <=> (2E)-Octadecenoyl-[acp] + H2O (R07764, EC 2.3.1.-, 4.2.1.-). Catalysed by 3-hydroxyacyl-[acyl-carrier-protein] dehydratase: fabZ, CFBP5875_06605.
* (2E)-Octadecenoyl-[acp] => Octadecanoyl-[acyl-carrier protein]. (2E)-Octadecenoyl-[acp] + NADH + H+ <=> Octadecanoyl-[acyl-carrier protein] + NAD+ (R07765, EC 1.3.1.9). Catalysed by enoyl-[acyl-carrier protein] reductase I: fabI.

Modules complete in this genome:
* beta-Oxidation, acyl-CoA synthesis (M00086)
* Fatty acid biosynthesis, initiation (M00082)
* Fatty acid biosynthesis, elongation (M00083)
